2702.422 (emmamglass/bacterialvaginosis_interactions): Glyoxylate and dicarboxylate metabolism
Organism: Gardnerella vaginalis
3 reactions and 4 genes.
The model file names no subsystems; reactions are grouped by the subsystem or pathway that their identifiers have in BiGG, VMH, KEGG or MetaCyc, so a group may be only a fragment of its pathway.
Gene identifiers with a prefix, such as cgy:CGLY_10085, appear to be sequence matches in KEGG and can belong to other species.

reaction | equation | compartment | EC | gene rule | PMID
rxn35247_c: Phosphoglycolate Phosphatase, Glyoxysomal | 2-Phosphoglycolate + H2O → Glycolate + Phosphate | cytosol | 3.1.3.18 | cgy:CGLY_10085 or gvh:HMPREF9231_0751 | -
rxn32194_c: Formyltetrahydrofolate Hydrolase | 10-Formyltetrahydrofolate + H2O ⇌ Formate + Tetrahydrofolate + H+ | cytosol | 3.5.1.10 | hae:halTADL_3051 | -
rxn01305_c: 1,2-Ethanediol:Nad+ Oxidoreductase | 1,2-Ethanediol + NAD ⇌ NADH + H+ + Glycolaldehyde | cytosol | 1.1.1.77 | gvh:HMPREF9231_0868 | -

Genes: cgy:CGLY_10085, gvh:HMPREF9231_0751, hae:halTADL_3051, gvh:HMPREF9231_0868